One subsystem of filtered-Reactions.tbl (DriesClose/Validation-PaRMMoSaHN), a genome-scale metabolic model of an organism or community that the file does not name: 16 reactions and 13 genes.

1. Pyruvate:carbon-dioxide ligase (ADP-forming), EC 6.4.1.1
   Pyruvate + ATP + H2CO3 → Phosphate + H+ + ADP + Oxaloacetate  (cytosol)
   Genes: EGBHEG_05000 or EGBHEG_06090

2. 2-phospho-D-glycerate hydro-lyase (phosphoenolpyruvate-forming), EC 4.2.1.11
   2-Phospho-D-glycerate ⇌ H2O + Phosphoenolpyruvate  (cytosol)
   Genes: EGBHEG_25955

3. D-glucose-6-phosphate aldose-ketose-isomerase, EC 5.3.1.9
   D-glucose-6-phosphate ⇌ D-fructose-6-phosphate  (cytosol)
   Genes: EGBHEG_08375 or EGBHEG_23370

4. beta-D-Glucose 6-phosphate ketol-isomerase, EC 5.3.1.9
   beta-D-Glucose 6-phosphate ⇌ D-fructose-6-phosphate  (cytosol)
   Genes: EGBHEG_08375 or EGBHEG_23370

5. D-fructose-1,6-bisphosphate D-glyceraldehyde-3-phosphate-lyase (glycerone-phosphate-forming), EC 4.1.2.13, 4.1.2.7
   D-fructose-1,6-bisphosphate ⇌ Glycerone-phosphate + Glyceraldehyde3-phosphate  (cytosol)
   Genes: EGBHEG_00765 or EGBHEG_16535

6. D-glyceraldehyde-3-phosphate aldose-ketose-isomerase, EC 5.3.1.1
   Glyceraldehyde3-phosphate ⇌ Glycerone-phosphate  (cytosol)
   Genes: EGBHEG_07860 or EGBHEG_25940

7. Sedoheptulose 1,7-bisphosphate D-glyceraldehyde-3-phosphate-lyase, EC 4.1.2.13, 4.1.2.7
   Sedoheptulose 1,7-bisphosphate ⇌ Glycerone-phosphate + D-Erythrose4-phosphate  (cytosol)
   Genes: EGBHEG_00765 or EGBHEG_16535

8. D-Fructose 1-phosphate D-glyceraldehyde-3-phosphate-lyase, EC 4.1.2.13, 4.1.2.7
   D-fructose-1-phosphate ⇌ Glycerone-phosphate + D-Glyceraldehyde  (cytosol)
   Genes: EGBHEG_00765 or EGBHEG_16535

9. beta-D-fructose-1,6-bisphosphate D-glyceraldehyde-3-phosphate-lyase (glycerone-phosphate-forming), EC 4.1.2.13, 4.1.2.7
   1,6-di-O-phosphonato-beta-D-fructofuranose ⇌ Glycerone-phosphate + Glyceraldehyde3-phosphate  (cytosol)
   Genes: EGBHEG_00765 or EGBHEG_16535

10. D-Glyceraldehyde-3-phosphate:NAD+ oxidoreductase(phosphorylating), EC 1.2.1.12
   Phosphate + NAD + Glyceraldehyde3-phosphate ⇌ H+ + NADH + 1,3-Bisphospho-D-glycerate  (cytosol)
   Genes: EGBHEG_25930

11. ATP:3-phospho-D-glycerate 1-phosphotransferase, EC 2.7.2.3
   ATP + 3-Phosphoglycerate ⇌ ADP + 1,3-Bisphospho-D-glycerate  (cytosol)
   Genes: EGBHEG_25935

12. 2,3-bisphospho-D-glycerate 2-phosphohydrolase, EC 5.4.2.11, 3.1.3.13
   H2O + DPG → Phosphate + 2 H+ + 3-Phosphoglycerate  (cytosol)
   Genes: EGBHEG_00010

13. 2-Phospho-D-glycerate 2,3-phosphomutase, EC 5.4.2.12
   2-Phospho-D-glycerate ⇌ 3-Phosphoglycerate  (cytosol)
   Genes: EGBHEG_00010 or EGBHEG_25945

14. alpha-D-Glucose 6-phosphate ketol-isomerase, EC 5.3.1.9
   D-glucose-6-phosphate ⇌ beta-D-Glucose 6-phosphate  (cytosol)
   Genes: EGBHEG_08375 or EGBHEG_23370

15. 3-Phospho-D-erythronate hydro-lyase, EC 4.2.1.11
   3-Phospho-D-erythronate ⇌ H2O + Phosphoenol-4-deoxy-3-tetrulosonate  (cytosol)
   Genes: EGBHEG_25955

16. alpha-D-Glucose 6-phosphate ketol-isomerase, EC 5.3.1.9
   6-O-phosphonato-alpha-D-glucopyranose ⇌ 6-O-phosphonato-beta-D-fructofuranose  (cytosol)
   Genes: EGBHEG_08375 or EGBHEG_23370

Subsystem: gluconeogenesis III